2-Oxocarboxylic acid metabolism - Sedimentisphaera cyanobacteriorum L21-RPul-D3
KEGG pathway pbu01210
Organism: Sedimentisphaera cyanobacteriorum L21-RPul-D3 (Prokaryotes > Bacteria > Planctomycetota > Sedimentisphaera)
Derived from the reference map by orthology, which does not show that the pathway is active here.
Class: Pathway map

Valine/isoleucine biosynthesis, pyruvate => valine / 2-oxobutanoate => isoleucine (module M00019, complete in this genome)
Step 1: Pyruvate => (S)-2-Acetolactate. (S)-2-Acetolactate + CO2 <=> 2 Pyruvate (R00226, EC 2.2.1.6). Catalysed by acetolactate synthase I/II/III large subunit: ilvB (L21SP3_01114); acetolactate synthase I/III small subunit: ilvH (L21SP3_01113).
Step 2: (S)-2-Acetolactate <=> 3-Hydroxy-3-methyl-2-oxobutanoic acid (R05071, EC 1.1.1.86). Catalysed by ketol-acid reductoisomerase: ilvC (L21SP3_01112).
Step 3: 3-Hydroxy-3-methyl-2-oxobutanoic acid => (R)-2,3-Dihydroxy-3-methylbutanoate. (R)-2,3-Dihydroxy-3-methylbutanoate + NADP+ <=> 3-Hydroxy-3-methyl-2-oxobutanoic acid + NADPH + H+ (R04440, EC 1.1.1.86). Catalysed by ketol-acid reductoisomerase: ilvC.
  Alternative to steps 2-3: (S)-2-Acetolactate => (R)-2,3-Dihydroxy-3-methylbutanoate. (R)-2,3-Dihydroxy-3-methylbutanoate + NADP+ <=> (S)-2-Acetolactate + NADPH + H+ (R04439, EC 1.1.1.86). Catalysed by ketol-acid reductoisomerase: ilvC.
Step 4: (R)-2,3-Dihydroxy-3-methylbutanoate => 3-Methyl-2-oxobutanoic acid. (R)-2,3-Dihydroxy-3-methylbutanoate <=> 3-Methyl-2-oxobutanoic acid + H2O (R04441, EC 4.2.1.9). Catalysed by dihydroxy-acid dehydratase: ilvD (L21SP3_01074).
Step 5: 3-Methyl-2-oxobutanoic acid <=> L-Valine. L-Valine + 2-Oxoglutarate <=> 3-Methyl-2-oxobutanoic acid + L-Glutamate (R01214, EC 2.6.1.42). Catalysed by branched-chain amino acid aminotransferase: ilvE (L21SP3_00306).
Step 6: New starting compound: 2-Oxobutanoate => (S)-2-Aceto-2-hydroxybutanoate. Pyruvate + 2-Oxobutanoate <=> (S)-2-Aceto-2-hydroxybutanoate + CO2 (R08648, EC 2.2.1.6). Catalysed by acetolactate synthase I/II/III large subunit: ilvB; acetolactate synthase I/III small subunit: ilvH.
Step 7: (S)-2-Aceto-2-hydroxybutanoate <=> (R)-3-Hydroxy-3-methyl-2-oxopentanoate (R05069, EC 1.1.1.86). Catalysed by ketol-acid reductoisomerase: ilvC.
Step 8: (R)-3-Hydroxy-3-methyl-2-oxopentanoate => (R)-2,3-Dihydroxy-3-methylpentanoate. (R)-2,3-Dihydroxy-3-methylpentanoate + NADP+ <=> (R)-3-Hydroxy-3-methyl-2-oxopentanoate + NADPH + H+ (R05068, EC 1.1.1.86). Catalysed by ketol-acid reductoisomerase: ilvC.
Step 9: (R)-2,3-Dihydroxy-3-methylpentanoate => (S)-3-Methyl-2-oxopentanoic acid. (R)-2,3-Dihydroxy-3-methylpentanoate <=> (S)-3-Methyl-2-oxopentanoic acid + H2O (R05070, EC 4.2.1.9). Catalysed by dihydroxy-acid dehydratase: ilvD.
Step 10: (S)-3-Methyl-2-oxopentanoic acid <=> L-Isoleucine. L-Isoleucine + 2-Oxoglutarate <=> (S)-3-Methyl-2-oxopentanoic acid + L-Glutamate (R02199, EC 2.6.1.42). Catalysed by branched-chain amino acid aminotransferase: ilvE.

Citrate cycle, first carbon oxidation, oxaloacetate => 2-oxoglutarate (module M00010, complete in this genome)
Step 1: Oxaloacetate + Acetyl-CoA => Citrate. Citrate + CoA <=> Acetyl-CoA + H2O + Oxaloacetate (R00351, EC 2.3.3.5). Catalysed by 2-methylcitrate synthase: prpC1 (L21SP3_00602).
Step 2: Citrate => Isocitrate. Citrate <=> cis-Aconitate + H2O (R01325, EC 4.2.1.3). Catalysed by aconitate hydratase A / 2-methylisocitrate dehydratase: hacA (L21SP3_00090). Then: Isocitrate <=> cis-Aconitate + H2O (R01900, EC 4.2.1.3). Catalysed by aconitate hydratase A / 2-methylisocitrate dehydratase: hacA. Alternatively: Citrate <=> Isocitrate (R01324, EC 4.2.1.3). Catalysed by aconitate hydratase A / 2-methylisocitrate dehydratase: hacA.
Step 3: Isocitrate => 2-Oxoglutarate. Isocitrate + NADP+ <=> Oxalosuccinate + NADPH + H+ (R01899, EC 1.1.1.42). Catalysed by isocitrate dehydrogenase: icd2 (L21SP3_00404). Then: Oxalosuccinate <=> 2-Oxoglutarate + CO2 (R00268, EC 1.1.1.42). Catalysed by isocitrate dehydrogenase: icd2. Alternatively: Isocitrate + NADP+ <=> 2-Oxoglutarate + CO2 + NADPH + H+ (R00267, EC 1.1.1.42). Catalysed by isocitrate dehydrogenase: icd2.

Ornithine biosynthesis, glutamate => ornithine (module M00028, complete in this genome)
Step 1: L-Glutamate => N-Acetyl-L-glutamate. Acetyl-CoA + L-Glutamate <=> CoA + N-Acetyl-L-glutamate (R00259, EC 2.3.1.1). Catalysed by amino-acid N-acetyltransferase: argA (L21SP3_00542); glutamate N-acetyltransferase / amino-acid N-acetyltransferase: argJ (L21SP3_00172).
Step 2: N-Acetyl-L-glutamate => N-Acetyl-L-glutamate 5-phosphate. ATP + N-Acetyl-L-glutamate <=> ADP + N-Acetyl-L-glutamate 5-phosphate (R02649, EC 2.7.2.8). Catalysed by acetylglutamate kinase: argB (L21SP3_00840).
Step 3: N-Acetyl-L-glutamate 5-phosphate => N-Acetyl-L-glutamate 5-semialdehyde. N-Acetyl-L-glutamate 5-semialdehyde + Orthophosphate + NADP+ <=> N-Acetyl-L-glutamate 5-phosphate + NADPH + H+ (R03443, EC 1.2.1.38). Catalysed by N-acetyl-gamma-glutamyl-phosphate reductase: argC (L21SP3_01739).
Step 4: N-Acetyl-L-glutamate 5-semialdehyde => N-Acetylornithine. N-Acetylornithine + 2-Oxoglutarate <=> N-Acetyl-L-glutamate 5-semialdehyde + L-Glutamate (R02283, EC 2.6.1.11). Catalysed by acetylornithine/N-succinyldiaminopimelate aminotransferase: argD (L21SP3_00839).
Step 5: N-Acetylornithine => L-Ornithine. N-Acetylornithine + L-Glutamate <=> L-Ornithine + N-Acetyl-L-glutamate (R02282, EC 2.3.1.35). Catalysed by glutamate N-acetyltransferase / amino-acid N-acetyltransferase: argJ.

Leucine biosynthesis, 2-oxoisovalerate => 2-oxoisocaproate (module M00432, complete in this genome)
Step 1: 3-Methyl-2-oxobutanoic acid + Acetyl-CoA => alpha-Isopropylmalate. alpha-Isopropylmalate + CoA <=> Acetyl-CoA + 3-Methyl-2-oxobutanoic acid + H2O (R01213, EC 2.3.3.13). Catalysed by 2-isopropylmalate synthase: leuA_1 (L21SP3_00486), leuA_2 (L21SP3_01547).
Step 2: alpha-Isopropylmalate => (2R,3S)-3-Isopropylmalate. alpha-Isopropylmalate <=> 2-Isopropylmaleate + H2O (R03968, EC 4.2.1.33). Catalysed by 3-isopropylmalate/(R)-2-methylmalate dehydratase large subunit: dmdA (L21SP3_00485); 3-isopropylmalate/(R)-2-methylmalate dehydratase small subunit: dmdB (L21SP3_01753). Then: (2R,3S)-3-Isopropylmalate <=> 2-Isopropylmaleate + H2O (R04001, EC 4.2.1.33). Catalysed by 3-isopropylmalate/(R)-2-methylmalate dehydratase large subunit: dmdA; 3-isopropylmalate/(R)-2-methylmalate dehydratase small subunit: dmdB.
Step 3: (2R,3S)-3-Isopropylmalate => 4-Methyl-2-oxopentanoate. (2R,3S)-3-Isopropylmalate + NAD+ <=> (2S)-2-Isopropyl-3-oxosuccinate + NADH + H+ (R04426, EC 1.1.1.85). Catalysed by 3-isopropylmalate dehydrogenase: leuB (L21SP3_00051). Then: 4-Methyl-2-oxopentanoate + CO2 <=> (2S)-2-Isopropyl-3-oxosuccinate (R01652). Non-enzymatic.

Pyruvate oxidation, pyruvate => acetyl-CoA (module M00307, complete in this genome)
Step 1: Pyruvate + Thiamin diphosphate => 2-(alpha-Hydroxyethyl)thiamine diphosphate. Pyruvate + Thiamin diphosphate <=> 2-(alpha-Hydroxyethyl)thiamine diphosphate + CO2 (R00014, EC 2.2.1.6). Catalysed by acetolactate synthase I/II/III large subunit: ilvB; acetolactate synthase I/III small subunit: ilvH.
Step 2: 2-(alpha-Hydroxyethyl)thiamine diphosphate + Enzyme N6-(lipoyl)lysine => [Dihydrolipoyllysine-residue acetyltransferase] S-acetyldihydrolipoyllysine + Thiamin diphosphate. Reaction R03270. No gene is listed for this step.
Step 3: [Dihydrolipoyllysine-residue acetyltransferase] S-acetyldihydrolipoyllysine => Acetyl-CoA + Enzyme N6-(dihydrolipoyl)lysine. Acetyl-CoA + Enzyme N6-(dihydrolipoyl)lysine <=> CoA + [Dihydrolipoyllysine-residue acetyltransferase] S-acetyldihydrolipoyllysine (R02569, EC 2.3.1.12). Catalysed by pyruvate dehydrogenase E2 component (dihydrolipoyllysine-residue acetyltransferase): pdhC_1 (L21SP3_00711), pdhC_2 (L21SP3_02150).
  Alternative to steps 1-3: Pyruvate => Acetyl-CoA. Pyruvate + CoA + NAD+ <=> Acetyl-CoA + CO2 + NADH + H+ (R00209, EC 1.2.1.104). Catalysed by dihydrolipoyl dehydrogenase: L21SP3_01282, lpd (L21SP3_01964); pyruvate dehydrogenase E2 component (dihydrolipoyllysine-residue acetyltransferase): pdhC_1, pdhC_2. Alternatively: 2 Reduced ferredoxin + Acetyl-CoA + CO2 + 2 H+ <=> 2 Oxidized ferredoxin + Pyruvate + CoA (R01196, EC 1.2.7.1, 1.2.7.11). Catalysed by 2-oxoglutarate/2-oxoacid ferredoxin oxidoreductase subunit alpha: korA_2 (L21SP3_01814); 2-oxoglutarate/2-oxoacid ferredoxin oxidoreductase subunit beta: korB_2 (L21SP3_01813); pyruvate-ferredoxin/flavodoxin oxidoreductase: nifJ (L21SP3_00429). Alternatively: Pyruvate + CoA + Oxidized flavodoxin <=> Acetyl-CoA + CO2 + Reduced flavodoxin (R10866, EC 1.2.8.1). Catalysed by pyruvate-ferredoxin/flavodoxin oxidoreductase: nifJ.
Step 4: Enzyme N6-(dihydrolipoyl)lysine => Enzyme N6-(lipoyl)lysine. Enzyme N6-(dihydrolipoyl)lysine + NAD+ <=> Enzyme N6-(lipoyl)lysine + NADH + H+ (R07618, EC 1.8.1.4). Catalysed by dihydrolipoyl dehydrogenase: L21SP3_01282, lpd.

Isoleucine biosynthesis, pyruvate => 2-oxobutanoate (module M00535, partly present)
Step 1: Pyruvate => (R)-2-Methylmalate. Reaction R07399. No gene is listed for this step.
Step 2: (R)-2-Methylmalate => 2-Methylmaleate. (R)-2-Methylmalate <=> 2-Methylmaleate + H2O (R03896, EC 4.2.1.35). Catalysed by 3-isopropylmalate/(R)-2-methylmalate dehydratase large subunit: dmdA; 3-isopropylmalate/(R)-2-methylmalate dehydratase small subunit: dmdB.
Step 3: 2-Methylmaleate => D-erythro-3-Methylmalate. 2-Methylmaleate + H2O <=> D-erythro-3-Methylmalate (R03898, EC 4.2.1.35). Catalysed by 3-isopropylmalate/(R)-2-methylmalate dehydratase large subunit: dmdA; 3-isopropylmalate/(R)-2-methylmalate dehydratase small subunit: dmdB.
Step 4: D-erythro-3-Methylmalate => 2-Oxobutanoate. 2-Oxobutanoate + CO2 + NADH + H+ <=> D-erythro-3-Methylmalate + NAD+ (R00994, EC 1.1.1.85). Catalysed by 3-isopropylmalate dehydrogenase: leuB.

Further reactions
  L-Aspartate => 4-Phospho-L-aspartate. ATP + L-Aspartate <=> ADP + 4-Phospho-L-aspartate (R00480, EC 2.7.2.4). Catalysed by aspartate kinase: lysC (L21SP3_01875).
  4-Phospho-L-aspartate => L-Aspartate 4-semialdehyde. L-Aspartate 4-semialdehyde + Orthophosphate + NADP+ <=> 4-Phospho-L-aspartate + NADPH + H+ (R02291, EC 1.2.1.11). Catalysed by aspartate-semialdehyde dehydrogenase: asd (L21SP3_01165).
  2-Oxoglutarate <=> L-Glutamate. L-Alanine + 2-Oxoglutarate <=> Pyruvate + L-Glutamate (R00258, EC 2.6.1.2). Catalysed by alanine-synthesizing transaminase: alaA (L21SP3_01943).
  Links 2-Oxoglutarate + L-Phenylalanine and L-Glutamate + Phenylpyruvate. L-Phenylalanine + 2-Oxoglutarate <=> Phenylpyruvate + L-Glutamate (R00694, EC 2.6.1.1). Catalysed by aspartate aminotransferase: aspC (L21SP3_00258), L21SP3_01267.
  Links 2-Oxoglutarate + L-Tyrosine and L-Glutamate + 3-(4-Hydroxyphenyl)pyruvate. L-Tyrosine + 2-Oxoglutarate <=> 3-(4-Hydroxyphenyl)pyruvate + L-Glutamate (R00734, EC 2.6.1.1). Catalysed by aspartate aminotransferase: aspC, L21SP3_01267.
  2-Oxoglutarate => Succinyl-CoA. 2 Reduced ferredoxin + Succinyl-CoA + CO2 + 2 H+ <=> 2 Oxidized ferredoxin + 2-Oxoglutarate + CoA (R01197, EC 1.2.7.11, 1.2.7.3). Catalysed by 2-oxoglutarate/2-oxoacid ferredoxin oxidoreductase subunit alpha: korA_2; 2-oxoglutarate/2-oxoacid ferredoxin oxidoreductase subunit beta: korB_2.
  2-Oxoglutarate => Succinyl-CoA. 2-Oxoglutarate + CoA + NAD+ <=> Succinyl-CoA + CO2 + NADH + H+ (R08549, EC 1.2.1.105). Catalysed by dihydrolipoyl dehydrogenase: L21SP3_01282, lpd.
  2-Oxoadipate => Glutaryl-CoA. 2-Oxoadipate + CoA + NAD+ <=> Glutaryl-CoA + CO2 + NADH + H+ (R01933, EC 1.2.1.-). Catalysed by dihydrolipoyl dehydrogenase: L21SP3_01282, lpd.
  3-Methyl-2-oxobutanoic acid => 2-Methylpropanoyl-CoA. 3-Methyl-2-oxobutanoic acid + CoA + NAD+ <=> 2-Methylpropanoyl-CoA + CO2 + NADH + H+ (R01210, EC 1.2.1.25). Catalysed by dihydrolipoyl dehydrogenase: L21SP3_01282, lpd.
  3-Methyl-2-oxobutanoic acid => 2-Methylpropanoyl-CoA. 3-Methyl-2-oxobutanoic acid + CoA + 2 Oxidized ferredoxin <=> 2-Methylpropanoyl-CoA + CO2 + 2 Reduced ferredoxin + H+ (R07160, EC 1.2.7.7). Catalysed by 2-oxoisovalerate ferredoxin oxidoreductase alpha subunit: korA_1 (L21SP3_01137); 2-oxoisovalerate ferredoxin oxidoreductase beta subunit: korB_1 (L21SP3_01138); 2-oxoisovalerate ferredoxin oxidoreductase delta subunit: L21SP3_01136.
  2-Oxobutanoate <=> (S)-2-Aminobutanoate. (S)-2-Aminobutanoate + 2-Oxoglutarate <=> 2-Oxobutanoate + L-Glutamate (R10991, EC 2.6.1.42). Catalysed by branched-chain amino acid aminotransferase: ilvE.
  (S)-3-Methyl-2-oxopentanoic acid => (S)-2-Methylbutanoyl-CoA. (S)-3-Methyl-2-oxopentanoic acid + CoA + NAD+ <=> (S)-2-Methylbutanoyl-CoA + CO2 + NADH + H+ (R03171, EC 1.2.1.25). Catalysed by dihydrolipoyl dehydrogenase: L21SP3_01282, lpd.
  (S)-3-Methyl-2-oxopentanoic acid => (S)-2-Methylbutanoyl-CoA. (S)-3-Methyl-2-oxopentanoic acid + CoA + 2 Oxidized ferredoxin <=> (S)-2-Methylbutanoyl-CoA + CO2 + 2 Reduced ferredoxin + H+ (R08567, EC 1.2.7.7). Catalysed by 2-oxoisovalerate ferredoxin oxidoreductase alpha subunit: korA_1; 2-oxoisovalerate ferredoxin oxidoreductase beta subunit: korB_1; 2-oxoisovalerate ferredoxin oxidoreductase delta subunit: L21SP3_01136.
  Oxaloacetate <=> L-Aspartate. L-Aspartate + 2-Oxoglutarate <=> Oxaloacetate + L-Glutamate (R00355, EC 2.6.1.1). Catalysed by aspartate aminotransferase: aspC, L21SP3_01267.
  alpha-Isopropylmalate => (2R,3S)-3-Isopropylmalate. (2R,3S)-3-Isopropylmalate <=> alpha-Isopropylmalate (R10170, EC 4.2.1.33). Catalysed by 3-isopropylmalate/(R)-2-methylmalate dehydratase large subunit: dmdA; 3-isopropylmalate/(R)-2-methylmalate dehydratase small subunit: dmdB.
  (2R,3S)-3-Isopropylmalate => 4-Methyl-2-oxopentanoate. (2R,3S)-3-Isopropylmalate + NAD+ <=> 4-Methyl-2-oxopentanoate + CO2 + NADH + H+ (R10052, EC 1.1.1.85). Catalysed by 3-isopropylmalate dehydrogenase: leuB.
  4-Methyl-2-oxopentanoate <=> L-Leucine. L-Leucine + 2-Oxoglutarate <=> 4-Methyl-2-oxopentanoate + L-Glutamate (R01090, EC 2.6.1.42). Catalysed by branched-chain amino acid aminotransferase: ilvE.
  4-Methyl-2-oxopentanoate => 3-Methylbutanoyl-CoA. 4-Methyl-2-oxopentanoate + CoA + NAD+ <=> 3-Methylbutanoyl-CoA + CO2 + NADH + H+ (R01651, EC 1.2.1.25). Catalysed by dihydrolipoyl dehydrogenase: L21SP3_01282, lpd.
  4-Methyl-2-oxopentanoate => 3-Methylbutanoyl-CoA. 4-Methyl-2-oxopentanoate + CoA + 2 Oxidized ferredoxin <=> 3-Methylbutanoyl-CoA + CO2 + 2 Reduced ferredoxin + H+ (R08566, EC 1.2.7.7). Catalysed by 2-oxoisovalerate ferredoxin oxidoreductase alpha subunit: korA_1; 2-oxoisovalerate ferredoxin oxidoreductase beta subunit: korB_1; 2-oxoisovalerate ferredoxin oxidoreductase delta subunit: L21SP3_01136.
  2-(2'-Methylthio)ethylmalic acid <=> 3-(2'-Methylthio)ethylmalic acid (R08620, EC 4.2.1.170). Catalysed by 3-isopropylmalate/(R)-2-methylmalate dehydratase large subunit: dmdA.
  Links 2-Oxo-5-methylthiopentanoic acid and Homomethionine. 2-Oxo-5-methylthiopentanoic acid + L-Amino acid <=> Homomethionine + 2-Oxo acid (R08622, EC 2.6.1.-). Catalysed by branched-chain amino acid aminotransferase: ilvE.
  2-(3'-Methylthio)propylmalic acid <=> 3-(3'-Methylthio)propylmalic acid (R08624, EC 4.2.1.170). Catalysed by 3-isopropylmalate/(R)-2-methylmalate dehydratase large subunit: dmdA.
  Links 2-Oxo-6-methylthiohexanoic acid and Dihomomethionine. 2-Oxo-6-methylthiohexanoic acid + L-Amino acid <=> Dihomomethionine + 2-Oxo acid (R08626, EC 2.6.1.-). Catalysed by branched-chain amino acid aminotransferase: ilvE.
  2-(4'-Methylthio)butylmalic acid <=> 3-(4'-Methylthio)butylmalic acid (R08628, EC 4.2.1.170). Catalysed by 3-isopropylmalate/(R)-2-methylmalate dehydratase large subunit: dmdA.
  2-(5'-Methylthio)pentylmalic acid <=> 3-(5'-Methylthio)pentylmalic acid (R08634, EC 4.2.1.170). Catalysed by 3-isopropylmalate/(R)-2-methylmalate dehydratase large subunit: dmdA.
  2-(6'-Methylthio)hexylmalic acid <=> 3-(6'-Methylthio)hexylmalic acid (R08641, EC 4.2.1.170). Catalysed by 3-isopropylmalate/(R)-2-methylmalate dehydratase large subunit: dmdA.
  2-(7'-Methylthio)heptylmalic acid <=> 3-(7'-Methylthio)heptylmalic acid (R08645, EC 4.2.1.170). Catalysed by 3-isopropylmalate/(R)-2-methylmalate dehydratase large subunit: dmdA.

Modules complete in this genome
  Valine/isoleucine biosynthesis, pyruvate => valine / 2-oxobutanoate => isoleucine (M00019)
  Ornithine biosynthesis, glutamate => ornithine (M00028)
  Citrate cycle, first carbon oxidation, oxaloacetate => 2-oxoglutarate (M00010)
  Leucine biosynthesis, 2-oxoisovalerate => 2-oxoisocaproate (M00432)
  Pyruvate oxidation, pyruvate => acetyl-CoA (M00307)
